mycobacterial sulfolipid biosynthesis in an organism or community that the file does not name
Subsystem of TRUNC_050 (petemeng/metagenomics-best-practices), a genome-scale metabolic model of an organism or community that the file does not name. It holds 6 reactions.

- H2O + Dodecanoyl-ACP -> H+ + ACP + ddca in the cytosol. Dodecanoyl-[acyl-carrier-protein] hydrolase (EC 3.1.2.14), no gene assigned. KEGG R04014; MetaNetX MNXR108591.
- H2O + Decanoyl-ACP -> H+ + ACP + Decanoate in the cytosol. fatty-acyl-ACP hydrolase (EC 3.1.2.14), no gene assigned. KEGG R08158; MetaNetX MNXR111735.
- H2O + Myristoyl-ACP -> H+ + ACP + Myristic acid in the cytosol. fatty-acyl-ACP hydrolase (EC 3.1.2.14), no gene assigned. KEGG R08159; MetaNetX MNXR111736.
- H2O + Octanoyl-ACP -> H+ + ACP + octanoate in the cytosol. fatty-acyl-ACP hydrolase (EC 3.1.2.14), no gene assigned. KEGG R08157; MetaNetX MNXR111734.
- H2O + Octadecanoyl-ACP -> H+ + ACP + ocdca in the cytosol. fatty-acyl-ACP hydrolase (EC 3.1.2.14), no gene assigned.
- H2O + Stearoyl-[acyl-carrier protein] -> H+ + ACP + ocdca in the cytosol. RXN-9548 (EC 3.1.2.14), no gene assigned.